SRR9275004.asm1 (Gibbons-Lab/2021_microbiome_course_data): Xylan Metabolism
Organism: an organism or community that the file does not name
4 reactions and 2 genes.
The model file names no subsystems; reactions are grouped by the subsystem or pathway that their identifiers have in BiGG, VMH, KEGG or MetaCyc, so a group may be only a fragment of its pathway.

1. Alpha-glucuronidase, de-branching xylan
   H2O + Xylan (4 backbone units, 1 glcur side chain) <-> D-Glucuronate + Xylotetraose  (cytosol)
   MetaNetX MNXR100232

2. Exo-xylosidase
   3 H2O + Xylotetraose <-> 4 D-Xylose  (cytosol)
   Genes: k141_46_31 or k141_46_53
   MetaNetX MNXR105258

3. Exo-xylosidase
   2 H2O + Xylotriose <-> 3 D-Xylose  (cytosol)
   Genes: k141_46_31 or k141_46_53
   MetaNetX MNXR105259

4. Exo-xylosidase
   H2O + Xylobiose <-> 2 D-Xylose  (cytosol)
   Genes: k141_46_31 or k141_46_53
   MetaNetX MNXR105260

Genes: k141_46_31, k141_46_53